Pathway: Biotin metabolism - Pseudomonas aeruginosa MTB-1
KEGG pathway paem00780
Organism: Pseudomonas aeruginosa MTB-1 (Prokaryotes > Bacteria > other Gammaproteobacteria > Pseudomonas)
Genes are placed on KEGG's reference pathway by orthology. The organism may not use every step.
Class: Metabolism > Metabolism of cofactors and vitamins

[Pimeloyl-ACP biosynthesis, BioC-BioH pathway, malonyl-ACP => pimeloyl-ACP (module M00572, complete in this genome)]
1) Malonyl-[acyl-carrier protein] => Malonyl-[acp] methyl ester. S-Adenosyl-L-methionine + Malonyl-[acyl-carrier protein] <=> S-Adenosyl-L-homocysteine + Malonyl-[acp] methyl ester (R09543, EC 2.1.1.197). Catalysed by malonyl-CoA O-methyltransferase: U769_02565.
2) Malonyl-[acp] methyl ester => 3-Ketoglutaryl-[acp] methyl ester. Malonyl-[acp] methyl ester + Malonyl-[acyl-carrier protein] <=> 3-Ketoglutaryl-[acp] methyl ester + CO2 + Acyl-carrier protein (R10115, EC 2.3.1.179, 2.3.1.41). Catalysed by 3-oxoacyl-[acyl-carrier-protein] synthase I: U769_00520, U769_17700; 3-oxoacyl-[acyl-carrier-protein] synthase II: U769_10110, U769_18905.
3) 3-Ketoglutaryl-[acp] methyl ester => 3-Hydroxyglutaryl-[acp] methyl ester. 3-Ketoglutaryl-[acp] methyl ester + NADPH + H+ <=> 3-Hydroxyglutaryl-[acp] methyl ester + NADP+ (R10116, EC 1.1.1.100). Catalysed by 3-oxoacyl-[acyl-carrier protein] reductase: U769_00935, U769_04395, fabG (U769_10100), U769_18410, fabG (U769_23630), U769_26275, U769_30315.
4) 3-Hydroxyglutaryl-[acp] methyl ester => Enoylglutaryl-[acp] methyl ester. 3-Hydroxyglutaryl-[acp] methyl ester <=> Enoylglutaryl-[acp] methyl ester + H2O (R10117, EC 4.2.1.59). Catalysed by 3-hydroxyacyl-[acyl-carrier-protein] dehydratase: U769_06665.
5) Enoylglutaryl-[acp] methyl ester => Glutaryl-[acp] methyl ester. Enoylglutaryl-[acp] methyl ester + NADPH + H+ <=> Glutaryl-[acp] methyl ester + NADP+ (R10118, EC 1.3.1.10). Catalysed by enoyl-[acyl-carrier protein] reductase I: U769_16645.
6) Glutaryl-[acp] methyl ester => 3-Ketopimeloyl-[acp] methyl ester. Glutaryl-[acp] methyl ester + Malonyl-[acyl-carrier protein] <=> 3-Ketopimeloyl-[acp] methyl ester + CO2 + Acyl-carrier protein (R10119, EC 2.3.1.179, 2.3.1.41). Catalysed by 3-oxoacyl-[acyl-carrier-protein] synthase I: U769_00520, U769_17700; 3-oxoacyl-[acyl-carrier-protein] synthase II: U769_10110, U769_18905.
7) 3-Ketopimeloyl-[acp] methyl ester => 3-Hydroxypimeloyl-[acp] methyl ester. 3-Ketopimeloyl-[acp] methyl ester + NADPH + H+ <=> 3-Hydroxypimeloyl-[acp] methyl ester + NADP+ (R10120, EC 1.1.1.100). Catalysed by 3-oxoacyl-[acyl-carrier protein] reductase: U769_00935, U769_04395, fabG, U769_18410, U769_26275, U769_30315.
8) 3-Hydroxypimeloyl-[acp] methyl ester => Enoylpimeloyl-[acp] methyl ester. 3-Hydroxypimeloyl-[acp] methyl ester <=> Enoylpimeloyl-[acp] methyl ester + H2O (R10121, EC 4.2.1.59). Catalysed by 3-hydroxyacyl-[acyl-carrier-protein] dehydratase: U769_06665.
9) Enoylpimeloyl-[acp] methyl ester => Pimeloyl-[acyl-carrier protein] methyl ester. Enoylpimeloyl-[acp] methyl ester + NADPH + H+ <=> Pimeloyl-[acyl-carrier protein] methyl ester + NADP+ (R10122, EC 1.3.1.10). Catalysed by enoyl-[acyl-carrier protein] reductase I: U769_16645.
10) Pimeloyl-[acyl-carrier protein] methyl ester => Pimeloyl-[acyl-carrier protein]. Pimeloyl-[acyl-carrier protein] methyl ester + H2O <=> Pimeloyl-[acyl-carrier protein] + Methanol (R09725, EC 3.1.1.85). Catalysed by pimeloyl-[acyl-carrier protein] methyl ester esterase: U769_02560.

[Biotin biosynthesis, pimeloyl-ACP/CoA => biotin (module M00123, complete in this genome)]
1) Pimeloyl-[acyl-carrier protein] => 8-Amino-7-oxononanoate. Pimeloyl-[acyl-carrier protein] + L-Alanine <=> 8-Amino-7-oxononanoate + Acyl-carrier protein + CO2 (R10124, EC 2.3.1.47). Catalysed by 8-amino-7-oxononanoate synthase: U769_02555.
2) New starting compound: Pimeloyl-CoA => 8-Amino-7-oxononanoate. Pimeloyl-CoA + L-Alanine <=> 8-Amino-7-oxononanoate + CoA + CO2 (R03210, EC 2.3.1.47). Catalysed by 8-amino-7-oxononanoate synthase: U769_02555.
3) 8-Amino-7-oxononanoate => 7,8-Diaminononanoate. S-Adenosyl-L-methionine + 8-Amino-7-oxononanoate <=> S-Adenosyl-4-methylthio-2-oxobutanoate + 7,8-Diaminononanoate (R03231, EC 2.6.1.62). Catalysed by adenosylmethionine---8-amino-7-oxononanoate aminotransferase: U769_02165.
4) 7,8-Diaminononanoate => Dethiobiotin. ATP + 7,8-Diaminononanoate + CO2 <=> ADP + Orthophosphate + Dethiobiotin (R03182, EC 6.3.3.3). Catalysed by dethiobiotin synthetase: U769_02570.
5) Dethiobiotin => Biotin. Dethiobiotin + Sulfur donor + 2 S-Adenosyl-L-methionine + 2 e- + 2 H+ <=> Biotin + 2 L-Methionine + 2 5'-Deoxyadenosine (R01078, EC 2.8.1.6). Catalysed by biotin synthase: U769_02550.

[Further reactions]
  8-Amino-7-(carboxyamino)nonanoate => Dethiobiotin. 8-Amino-7-(carboxyamino)nonanoate + ATP <=> Dethiobiotin + ADP + Orthophosphate (R12934, EC 6.3.3.3). Catalysed by dethiobiotin synthetase: U769_02570.
  Biotin => Biotinyl-5'-AMP. ATP + Biotin <=> Diphosphate + Biotinyl-5'-AMP (R01074, EC 6.3.4.15). Catalysed by BirA family transcriptional regulator, biotin operon repressor / biotin---[acetyl-CoA-carboxylase] ligase: U769_03430.
  Biotinyl-5'-AMP => Holo-[carboxylase]. Biotinyl-5'-AMP + Apo-[carboxylase] <=> AMP + Holo-[carboxylase] (R05145, EC 6.3.4.15). Catalysed by BirA family transcriptional regulator, biotin operon repressor / biotin---[acetyl-CoA-carboxylase] ligase: U769_03430.

[Modules complete in this genome]
  Biotin biosynthesis, pimeloyl-ACP/CoA => biotin (M00123)
  Pimeloyl-ACP biosynthesis, BioC-BioH pathway, malonyl-ACP => pimeloyl-ACP (M00572)
